Pentose and glucuronate interconversions in Saccharomyces cerevisiae S288C
Subsystem of Model Exported from COBRA Toolbox (hongzhonglu/yeast_GEM_multi_omics_analysis), a genome-scale metabolic model of Saccharomyces cerevisiae S288C. It holds 5 reactions and 1 gene.

reaction | equation | compartment | EC | gene rule | PMID
arabinose reductase | H+ + L-arabinose + NADPH -> L-arabinitol + NADP(+) | cytoplasm | - | GRE3 [YHR104W] | -
L-arabinitol:NAD+ 4-oxidoreductase (L-xylulose-forming) | L-arabinitol + NAD -> H+ + NADH + L-xylulose | cytoplasm | - | - | -
Xylitol:NADP+ 4-oxidoreductase (L-xylulose-forming) | H+ + NADPH + L-xylulose <-> NADP(+) + xylitol | cytoplasm | - | - | -
xylose reductase | D-xylose + H+ + NADPH -> NADP(+) + xylitol | cytoplasm | - | GRE3 [YHR104W] | -
D-arabinitol:NAT 4-oxidoreductase | NAD + D-arabinitol -> D-xylulose + H+ + NADH | cytoplasm | - | - | -